One subsystem of filtered-Reactions.tbl (DriesClose/Validation-PaRMMoSaHN), a genome-scale metabolic model of an organism or community that the file does not name: 19 reactions and 7 genes.

reaction | equation | compartment | EC | gene rule | PMID
Ethanol:NAD+ oxidoreductase | NAD + Ethanol <=> H+ + NADH + Acetaldehyde | cytosol | 1.1.1.1 | HFBJIN_01535 or HFBJIN_08875 or HFBJIN_11365 | -
acetaldehyde:NAD+ oxidoreductase (CoA-acetylating) | NAD + CoA + Acetaldehyde <=> H+ + NADH + Acetyl-CoA | cytosol | 1.2.1.10 | HFBJIN_01535 or HFBJIN_08875 or HFBJIN_11365 | -
Glycerol:NAD+ oxidoreductase | NAD + Glycerol <=> H+ + NADH + D-Glyceraldehyde | cytosol | 1.1.1.1 | HFBJIN_01535 or HFBJIN_08875 or HFBJIN_09995 or HFBJIN_11365 or HFBJIN_12605 or HFBJIN_20295 | -
butanal:NAD+ oxidoreductase (CoA-acylating) | NAD + CoA + Butanal <=> H+ + NADH + Butyryl-CoA | cytosol | 1.2.1.57 | HFBJIN_01535 or HFBJIN_08875 or HFBJIN_11365 | -
Retinol:NAD+ oxidoreductase | NAD + Retinol <=> H+ + NADH + Retinal | cytosol | 1.1.1.1 | HFBJIN_01535 or HFBJIN_08875 or HFBJIN_11365 | -
Propane-1,3-diol:NAD+ 1-oxidoreductase | H+ + NADH + Propanal <=> NAD + Optal | cytosol | 1.1.1.1 | HFBJIN_01535 or HFBJIN_08875 or HFBJIN_10130 or HFBJIN_11365 | -
Phenylethylalcohol:NAD+ oxidoreductase | NAD + 2-phenylethanol <=> H+ + NADH + alpha-Tolualdehyde | cytosol | 1.1.1.1 | HFBJIN_01535 or HFBJIN_08875 or HFBJIN_11365 | -
4-Hydroxyphenylethanol:NAD+ oxidoreductase | NAD + Tyrosol <=> H+ + NADH + 4-Hydroxyphenylacetaldehyde | cytosol | 1.1.1.1 | HFBJIN_01535 or HFBJIN_08875 or HFBJIN_11365 | -
rxn03282 | NAD + 5beta-Cholestane-3alpha,7alpha,26-triol <=> H+ + NADH + 3alpha,7alpha-Dihydroxy-5beta-cholestan-26-al | cytosol | 1.1.1.1 | HFBJIN_01535 or HFBJIN_08875 or HFBJIN_11365 | -
3,4-Dihydroxyphenylethyleneglycol:NAD+ oxidoreductase | NAD + 3,4-Dihydroxyphenylethyleneglycol <=> H+ + NADH + 3,4-Dihydroxymandelaldehyde | cytosol | 1.1.1.1 | HFBJIN_01535 or HFBJIN_08875 or HFBJIN_11365 | -
3-Methylbutanol:NAD(P) oxidoreductase | NAD + Isoamyl alcohol <=> H+ + NADH + 3-Methylbutanal | cytosol | 1.1.1.1 | HFBJIN_01535 or HFBJIN_08875 or HFBJIN_11365 | -
1-hydroxymethylnaphthalene:NAD+ oxidoreductase | NAD + 1-Naphthalenemethanol <=> H+ + NADH + 1-Naphthaldehyde | cytosol | 1.1.1.1 | HFBJIN_01535 or HFBJIN_08875 or HFBJIN_11365 | -
(2-naphthyl)methanol:NAD+ oxidoreductase | NAD + (2-Naphthyl)methanol <=> H+ + NADH + 2-Naphthaldehyde | cytosol | 1.1.1.1 | HFBJIN_01535 or HFBJIN_08875 or HFBJIN_11365 | -
Trichloroethanol:NAD+ oxidoreductase | H+ + NADH + Chloral hydrate => H2O + NAD + Trichloroethanol | cytosol | 1.1.1.1 | HFBJIN_01535 or HFBJIN_08875 or HFBJIN_11365 | -
alcophosphamide:NAD+ oxidoreductase | H+ + NADH + Aldophosphamide <=> NAD + Alcophosphamide | cytosol | 1.1.1.1 | HFBJIN_01535 or HFBJIN_08875 or HFBJIN_11365 | -
2-phenyl-1,3-propanediol monocarbamate:NAD+ oxidoreductase | NAD + 2-Phenyl-1,3-propanediol monocarbamate <=> H+ + NADH + 3-Carbamoyl-2-phenylpropionaldehyde | cytosol | 1.1.1.1 | HFBJIN_01535 or HFBJIN_08875 or HFBJIN_11365 | -
4-hydroxy-5-phenyltetrahydro-1,3-oxazin-2-one:NAD+ oxidoreductase | NAD + 4-Hydroxy-5-phenyltetrahydro-1,3-oxazin-2-one <=> H+ + NADH + 5-Phenyl-1,3-oxazinane-2,4-dione | cytosol | 1.1.1.1 | HFBJIN_01535 or HFBJIN_08875 or HFBJIN_11365 | -
trans-3-Chloro-2-propene-1-ol:NAD+ oxidoreductase | NAD + trans-3-Chloro-2-propene-1-ol <=> H+ + NADH + 3-Chloroallyl aldehyde | cytosol | 1.1.1.1 | HFBJIN_01535 or HFBJIN_08875 or HFBJIN_11365 | -
cis-3-Chloro-2-propene-1-ol:NAD+ oxidoreductase | NAD + cis-3-Chloro-2-propene-1-ol <=> H+ + NADH + cis-3-Chloroallyl aldehyde | cytosol | 1.1.1.1 | HFBJIN_01535 or HFBJIN_08875 or HFBJIN_11365 | -

Subsystem: pyruvate fermentation to ethanol III